Metabolic pathways - Roseovarius pelagicus (part 5 of 8)
KEGG pathway rpel01100
Organism: Roseovarius pelagicus (Prokaryotes > Bacteria > Alphaproteobacteria > Roseovarius)
The steps and any description are KEGG's general ones. This genome's genes are matched to them by orthology.

[Phenylalanine biosynthesis, chorismate => phenylpyruvate => phenylalanine (module M00024, partly present)]
Step 3: Phenylpyruvate <=> L-Phenylalanine. L-Phenylalanine + 2-Oxoglutarate <=> Phenylpyruvate + L-Glutamate (R00694, EC 2.6.1.1, 2.6.1.9). Catalysed by aspartate aminotransferase: N7U68_08225, N7U68_17030, N7U68_17770; aspartate aminotransferase: N7U68_09610; histidinol-phosphate aminotransferase: N7U68_08645, hisC, N7U68_16770.

[Methionine degradation (module M00035, partly present)]
Step 1: L-Methionine <=> S-Adenosyl-L-methionine. Orthophosphate + Diphosphate + S-Adenosyl-L-methionine <=> ATP + L-Methionine + H2O (R00177, EC 2.5.1.6). Catalysed by S-adenosylmethionine synthetase: metK (N7U68_19700).
Step 2: S-Adenosyl-L-methionine <=> S-Adenosyl-L-homocysteine. S-Adenosyl-L-methionine + DNA cytosine <=> S-Adenosyl-L-homocysteine + 5-Methylcytosine in DNA (R04858, EC 2.1.1.37). Catalysed by DNA (cytosine-5)-methyltransferase 1: N7U68_13295.
Step 3: S-Adenosyl-L-homocysteine <=> L-Homocysteine. S-Adenosyl-L-homocysteine + H2O <=> Adenosine + L-Homocysteine (R00192, EC 3.13.2.1). Catalysed by adenosylhomocysteinase: ahcY (N7U68_12035).
Step 4: L-Serine + L-Homocysteine <=> L-Cystathionine. Reaction R01290. No gene is listed for this step.

[Adenine ribonucleotide biosynthesis, IMP => ADP,ATP (module M00049, partly present)]
Step 1: IMP <=> N6-(1,2-Dicarboxyethyl)-AMP. GTP + IMP + L-Aspartate <=> GDP + Orthophosphate + N6-(1,2-Dicarboxyethyl)-AMP (R01135, EC 6.3.4.4). Catalysed by adenylosuccinate synthase: N7U68_06000.
Step 2: N6-(1,2-Dicarboxyethyl)-AMP <=> AMP. N6-(1,2-Dicarboxyethyl)-AMP <=> Fumarate + AMP (R01083, EC 4.3.2.2). Catalysed by adenylosuccinate lyase: purB.
Step 3: AMP <=> ADP. ATP + AMP <=> 2 ADP (R00127, EC 2.7.4.3). Catalysed by adenylate kinase: N7U68_07125.
Step 4: ADP <=> ATP. Reaction R00331. No gene is listed for this step.

[Pyrimidine ribonucleotide biosynthesis, UMP => UDP/UTP,CDP/CTP (module M00052, partly present)]
Step 1: UMP <=> UDP. ATP + UMP <=> ADP + UDP (R00158, EC 2.7.4.22). Catalysed by uridylate kinase: pyrH (N7U68_03375).
Step 2: UDP <=> UTP. Reaction R00156. No gene is listed for this step.
Step 3: UTP <=> CTP. ATP + UTP + Ammonia <=> ADP + Orthophosphate + CTP (R00571, EC 6.3.4.2). Catalysed by CTP synthase: N7U68_06015. Alternatively: ATP + UTP + L-Glutamine + H2O <=> ADP + Orthophosphate + CTP + L-Glutamate (R00573, EC 6.3.4.2). Catalysed by CTP synthase: N7U68_06015.
Step 4: CTP <=> CDP. Reaction R00570. No gene is listed for this step.

[GABA biosynthesis, prokaryotes, putrescine => GABA (module M00136, partly present)]
Step 1: Putrescine <=> gamma-L-Glutamylputrescine. Reaction R07414. No gene is listed for this step.
Step 2: gamma-L-Glutamylputrescine <=> gamma-Glutamyl-gamma-aminobutyraldehyde. gamma-L-Glutamylputrescine + H2O + Oxygen <=> gamma-Glutamyl-gamma-aminobutyraldehyde + Ammonia + Hydrogen peroxide (R07415, EC 1.4.3.-). Catalysed by gamma-glutamylputrescine oxidase: N7U68_05215.
Step 3: gamma-Glutamyl-gamma-aminobutyraldehyde <=> 4-(L-gamma-Glutamylamino)butanoate. gamma-Glutamyl-gamma-aminobutyraldehyde + NAD+ + H2O <=> 4-(L-gamma-Glutamylamino)butanoate + NADH + H+ (R07417, EC 1.2.1.99). Catalysed by 4-(gamma-glutamylamino)butanal dehydrogenase: N7U68_12630. Alternatively: gamma-Glutamyl-gamma-aminobutyraldehyde + NADP+ + H2O <=> 4-(L-gamma-Glutamylamino)butanoate + NADPH + H+ (R07418, EC 1.2.1.99). Catalysed by 4-(gamma-glutamylamino)butanal dehydrogenase: N7U68_12630.
Step 4: 4-(L-gamma-Glutamylamino)butanoate <=> 4-Aminobutanoate. Reaction R07419. No gene is listed for this step.

[CMP-KDO biosynthesis, ribulose-5P => CMP-KDO (module M00063, partly present)]
Step 1: D-Ribulose 5-phosphate <=> D-Arabinose 5-phosphate. D-Arabinose 5-phosphate <=> D-Ribulose 5-phosphate (R01530, EC 5.3.1.13). Catalysed by arabinose-5-phosphate isomerase: N7U68_12855.
Step 2: D-Arabinose 5-phosphate <=> 3-Deoxy-D-manno-octulosonate 8-phosphate. 3-Deoxy-D-manno-octulosonate 8-phosphate + Orthophosphate <=> Phosphoenolpyruvate + D-Arabinose 5-phosphate + H2O (R03254, EC 2.5.1.55). Catalysed by 2-dehydro-3-deoxyphosphooctonate aldolase (KDO 8-P synthase): kdsA (N7U68_10350).
Step 3: 3-Deoxy-D-manno-octulosonate 8-phosphate <=> 3-Deoxy-D-manno-octulosonate. Reaction R03350. No gene is listed for this step.
Step 4: 3-Deoxy-D-manno-octulosonate <=> CMP-3-deoxy-D-manno-octulosonate. CTP + 3-Deoxy-D-manno-octulosonate <=> Diphosphate + CMP-3-deoxy-D-manno-octulosonate (R03351, EC 2.7.7.38). Catalysed by 3-deoxy-manno-octulosonate cytidylyltransferase (CMP-KDO synthetase): N7U68_12815.

[Isoleucine biosynthesis, pyruvate => 2-oxobutanoate (module M00535, partly present)]
Step 1: Pyruvate <=> (R)-2-Methylmalate. Reaction R07399. No gene is listed for this step.
Step 2: (R)-2-Methylmalate <=> 2-Methylmaleate. (R)-2-Methylmalate <=> 2-Methylmaleate + H2O (R03896, EC 4.2.1.35). Catalysed by 3-isopropylmalate/(R)-2-methylmalate dehydratase large subunit: N7U68_08190, leuC, N7U68_19160; 3-isopropylmalate/(R)-2-methylmalate dehydratase small subunit: N7U68_08185, leuD.
Step 3: 2-Methylmaleate <=> D-erythro-3-Methylmalate. 2-Methylmaleate + H2O <=> D-erythro-3-Methylmalate (R03898, EC 4.2.1.35). Catalysed by 3-isopropylmalate/(R)-2-methylmalate dehydratase large subunit: N7U68_08190, leuC, N7U68_19160; 3-isopropylmalate/(R)-2-methylmalate dehydratase small subunit: N7U68_08185, leuD.
Step 4: D-erythro-3-Methylmalate <=> 2-Oxobutanoate. 2-Oxobutanoate + CO2 + NADH + H+ <=> D-erythro-3-Methylmalate + NAD+ (R00994, EC 1.1.1.85). Catalysed by 3-isopropylmalate dehydrogenase: leuB.

[Hydroxyproline degradation, trans-4-hydroxy-L-proline => 2-oxoglutarate (module M00948, partly present)]
Step 1: Hydroxyproline <=> cis-4-Hydroxy-D-proline (R03296, EC 5.1.1.8). Catalysed by 4-hydroxyproline epimerase: N7U68_02735.
Step 2: cis-4-Hydroxy-D-proline <=> 1-Pyrroline-4-hydroxy-2-carboxylate. Reaction R11428. No gene is listed for this step.
Step 3: 1-Pyrroline-4-hydroxy-2-carboxylate <=> 2,5-Dioxopentanoate. 1-Pyrroline-4-hydroxy-2-carboxylate + H2O <=> 2,5-Dioxopentanoate + Ammonia (R02280, EC 3.5.4.22). Catalysed by 1-pyrroline-4-hydroxy-2-carboxylate deaminase: N7U68_02740.
Step 4: 2,5-Dioxopentanoate <=> 2-Oxoglutarate. 2,5-Dioxopentanoate + NADP+ + H2O <=> 2-Oxoglutarate + NADPH + H+ (R00264, EC 1.2.1.26, 1.2.1.3). Catalysed by aldehyde dehydrogenase (NAD+): N7U68_00010, N7U68_00275, N7U68_06410, N7U68_12460, N7U68_16570; 2,5-dioxopentanoate dehydrogenase: N7U68_02715.

[UDP-MurNAc biosynthesis, anhMurNAc => UDP-MurNAc (module M00996, partly present)]
Step 1: 1,6-Anhydro-N-acetyl-beta-muramate <=> N-Acetylmuramic acid 6-phosphate. ATP + 1,6-Anhydro-N-acetyl-beta-muramate + H2O <=> ADP + N-Acetylmuramic acid 6-phosphate (R12755, EC 2.7.1.170). Catalysed by anhydro-N-acetylmuramic acid kinase: N7U68_01740.
Step 2: N-Acetylmuramic acid 6-phosphate <=> N-Acetylmuramate. Reaction R11785. No gene is listed for this step.
Step 3: N-Acetylmuramate <=> N-Acetylmuramic acid alpha-1-phosphate. N-Acetylmuramate + ATP <=> N-Acetylmuramic acid alpha-1-phosphate + ADP (R11024, EC 2.7.1.221). Catalysed by N-acetylmuramate 1-kinase: N7U68_12080.
Step 4: N-Acetylmuramic acid alpha-1-phosphate <=> UDP-N-acetylmuramate. N-Acetylmuramic acid alpha-1-phosphate + UTP <=> UDP-N-acetylmuramate + Diphosphate (R11025, EC 2.7.7.99). Catalysed by N-acetyl-alpha-D-muramate 1-phosphate uridylyltransferase: N7U68_12085.

[C10-C20 isoprenoid biosynthesis, bacteria (module M00364, partly present)]
Step 1: Dimethylallyl diphosphate + Isopentenyl diphosphate <=> Geranyl diphosphate. Dimethylallyl diphosphate + Isopentenyl diphosphate <=> Diphosphate + Geranyl diphosphate (R01658, EC 2.5.1.1). Catalysed by farnesyl diphosphate synthase: N7U68_02575.
Step 2: Geranyl diphosphate + Isopentenyl diphosphate <=> trans,trans-Farnesyl diphosphate. Geranyl diphosphate + Isopentenyl diphosphate <=> Diphosphate + trans,trans-Farnesyl diphosphate (R02003, EC 2.5.1.10). Catalysed by farnesyl diphosphate synthase: N7U68_02575.
Step 3: trans,trans-Farnesyl diphosphate + Isopentenyl diphosphate <=> Geranylgeranyl diphosphate. Reaction R02061. No gene is listed for this step.

[GABA biosynthesis, eukaryotes, putrescine => GABA (module M00135, partly present)]
Step 1: Putrescine <=> N-Acetylputrescine. Reaction R01156. No gene is listed for this step.
Step 2: N-Acetylputrescine <=> N4-Acetylaminobutanal. N-Acetylputrescine + H2O + Oxygen <=> N4-Acetylaminobutanal + Ammonia + Hydrogen peroxide (R04025, EC 1.4.3.4). Catalysed by monoamine oxidase: N7U68_15165.
Step 3: N4-Acetylaminobutanal <=> 4-Acetamidobutanoate. N4-Acetylaminobutanal + NAD+ + H2O <=> 4-Acetamidobutanoate + NADH + H+ (R05050, EC 1.2.1.3). Catalysed by aldehyde dehydrogenase (NAD+): N7U68_00010, N7U68_00275, N7U68_06410, N7U68_12460, N7U68_16570.
Step 4: 4-Acetamidobutanoate <=> 4-Aminobutanoate. Reaction R01987. No gene is listed for this step.

[Catechol ortho-cleavage, catechol => 3-oxoadipate (module M00568, partly present)]
Step 1: Catechol <=> cis,cis-Muconate. Reaction R00817. No gene is listed for this step.
Step 2: cis,cis-Muconate <=> (S)-5-Oxo-2,5-dihydrofuran-2-acetate (R06989, EC 5.5.1.1). Catalysed by muconate cycloisomerase: N7U68_19190.
Step 3: (S)-5-Oxo-2,5-dihydrofuran-2-acetate <=> 2-Oxo-2,3-dihydrofuran-5-acetate. Reaction R06990. No gene is listed for this step.
Step 4: 2-Oxo-2,3-dihydrofuran-5-acetate <=> 3-Oxoadipate. 2-Oxo-2,3-dihydrofuran-5-acetate + H2O <=> 3-Oxoadipate (R02991, EC 3.1.1.24). Catalysed by 3-oxoadipate enol-lactonase: pcaD (N7U68_19580).

[CDP-Abe biosynthesis, Glc-1P => CDP-Abe (module M01030, partly present)]
Step 1: D-Glucose 1-phosphate <=> CDP-glucose. CTP + D-Glucose 1-phosphate <=> Diphosphate + CDP-glucose (R00956, EC 2.7.7.33). Catalysed by glucose-1-phosphate cytidylyltransferase: rfbF (N7U68_17335).
Step 2: CDP-glucose <=> CDP-4-dehydro-6-deoxy-D-glucose. CDP-glucose <=> CDP-4-dehydro-6-deoxy-D-glucose + H2O (R02426, EC 4.2.1.45). Catalysed by CDP-glucose 4,6-dehydratase: rfbG (N7U68_17340).
Step 3: CDP-4-dehydro-6-deoxy-D-glucose <=> CDP-4-dehydro-3,6-dideoxy-D-glucose. Reaction R03391 or R03392. No gene is listed for this step.
Step 4: CDP-4-dehydro-3,6-dideoxy-D-glucose <=> CDP-abequose. Reaction R08711. No gene is listed for this step.

[Dimethylsulfoniopropionate (DMSP) degradation, demethylation pathway, DMSP => methanethiol (module M00990, partly present)]
Step 1: S,S-Dimethyl-beta-propiothetin <=> 3-(Methylthio)propanoate. Reaction R10333. No gene is listed for this step.
Step 2: 3-(Methylthio)propanoate <=> 3-(Methylthio)propanoyl-CoA. ATP + 3-(Methylthio)propanoate + CoA <=> AMP + Diphosphate + 3-(Methylthio)propanoyl-CoA (R10820, EC 6.2.1.44). Catalysed by 3-(methylthio)propionyl---CoA ligase: N7U68_00045, N7U68_12675, N7U68_17890.
Step 3: 3-(Methylthio)propanoyl-CoA <=> 3-(Methylthio)acryloyl-CoA. 3-(Methylthio)propanoyl-CoA + Acceptor <=> 3-(Methylthio)acryloyl-CoA + Reduced acceptor (R11130, EC 1.3.99.41). Catalysed by 3-(methylsulfanyl)propanoyl-CoA dehydrogenase: N7U68_14725, N7U68_17945.
Step 4: 3-(Methylthio)acryloyl-CoA <=> Methanethiol + Acetaldehyde. Reaction R10936. No gene is listed for this step.

[Further reactions]
- Catechol <=> 2-Hydroxymuconate semialdehyde. Catechol + Oxygen <=> 2-Hydroxymuconate semialdehyde (R00816, EC 1.13.11.2). Catalysed by catechol 2,3-dioxygenase: N7U68_20185.
- 2-Hydroxymuconate <=> gamma-Oxalocrotonate (R03966, EC 5.3.2.6). Catalysed by 4-oxalocrotonate tautomerase: N7U68_00160, N7U68_11490.
- 4-Methylcatechol <=> 2-Hydroxy-5-methyl-cis,cis-muconic semialdehyde. 4-Methylcatechol + Oxygen <=> 2-Hydroxy-5-methyl-cis,cis-muconic semialdehyde (R05295, EC 1.13.11.2). Catalysed by catechol 2,3-dioxygenase: N7U68_20185.
- 2-Hydroxy-5-methyl-cis,cis-muconate <=> 2-Oxo-5-methyl-cis-muconate (R05389, EC 5.3.2.6). Catalysed by 4-oxalocrotonate tautomerase: N7U68_00160, N7U68_11490.
- 2-Oxoglutarate <=> L-Glutamate. L-Glutamate + NADP+ + H2O <=> 2-Oxoglutarate + Ammonia + NADPH + H+ (R00248, EC 1.4.1.13). Catalysed by glutamate synthase (NADPH) large chain: gltB (N7U68_11700); glutamate synthase (NADPH) small chain: N7U68_11680.
- 5'-Methylthioadenosine <=> S-Methyl-5-thio-D-ribose 1-phosphate. 5'-Methylthioadenosine + Orthophosphate <=> Adenine + S-Methyl-5-thio-D-ribose 1-phosphate (R01402, EC 2.4.2.28). Catalysed by 5'-methylthioadenosine phosphorylase: N7U68_18030; purine-nucleoside/S-methyl-5'-thioadenosine phosphorylase / adenosine deaminase: pgeF.
- Geranylgeranyl diphosphate <=> Prephytoene diphosphate. 2 Geranylgeranyl diphosphate <=> Diphosphate + Prephytoene diphosphate (R02065, EC 2.5.1.32). Catalysed by 15-cis-phytoene synthase: N7U68_13400.
- Prephytoene diphosphate <=> 15-cis-Phytoene. Prephytoene diphosphate <=> Diphosphate + 15-cis-Phytoene (R04218, EC 2.5.1.32). Catalysed by 15-cis-phytoene synthase: N7U68_13400.
- Phosphoenolpyruvate <=> Pyruvate. ATP + Pyruvate <=> ADP + Phosphoenolpyruvate (R00200, EC 2.7.1.40). Catalysed by pyruvate kinase: pyk (N7U68_09735).
- Delta1-Piperideine-2-carboxylate <=> L-Pipecolate. L-Pipecolate + NADP+ <=> Delta1-Piperideine-2-carboxylate + NADPH + H+ (R02203, EC 1.5.1.21). Catalysed by delta1-piperideine-2-carboxylate reductase: N7U68_02725.
- L-Pipecolate <=> (S)-2,3,4,5-Tetrahydropyridine-2-carboxylate. (S)-2,3,4,5-Tetrahydropyridine-2-carboxylate <=> L-Pipecolate (R08414). Catalysed by L-pipecolate oxidase: N7U68_19980.
- N6-(L-1,3-Dicarboxypropyl)-L-lysine <=> L-Lysine. N6-(L-1,3-Dicarboxypropyl)-L-lysine + NAD+ + H2O <=> L-Lysine + 2-Oxoglutarate + NADH + H+ (R00715, EC 1.5.1.7). Catalysed by saccharopine dehydrogenase (NAD+, L-lysine forming): N7U68_11230.
- 2-Phosphoglycolate <=> Glycolate. 2-Phosphoglycolate + H2O <=> Glycolate + Orthophosphate (R01334, EC 3.1.3.18). Catalysed by phosphoglycolate phosphatase: N7U68_04895, N7U68_09285, N7U68_17265.
- Glycolate + Oxygen <=> Glyoxylate + Hydrogen peroxide (R00475, EC 1.1.3.15). Catalysed by glycolate dehydrogenase FAD-linked subunit: N7U68_09995; glycolate dehydrogenase FAD-binding subunit: glcE (N7U68_09990); glycolate dehydrogenase iron-sulfur subunit: glcF (N7U68_09985).
- Glyoxylate + L-Glutamate <=> 2-Oxoglutarate + Glycine. Glycine + 2-Oxoglutarate <=> Glyoxylate + L-Glutamate (R00372, EC 2.6.1.44). Catalysed by alanine-glyoxylate transaminase / (R)-3-amino-2-methylpropionate-pyruvate transaminase: N7U68_15825; alanine-glyoxylate transaminase / serine-glyoxylate transaminase / serine-pyruvate transaminase: N7U68_16760, N7U68_18535.
- Glyoxylate <=> Glycine. L-Alanine + Glyoxylate <=> Pyruvate + Glycine (R00369, EC 2.6.1.44). Catalysed by alanine-glyoxylate transaminase / (R)-3-amino-2-methylpropionate-pyruvate transaminase: N7U68_15825; alanine-glyoxylate transaminase / serine-glyoxylate transaminase / serine-pyruvate transaminase: N7U68_16760, N7U68_18535.
- Hydroxypyruvate <=> D-Glycerate. D-Glycerate + NADP+ <=> Hydroxypyruvate + NADPH + H+ (R01392, EC 1.1.1.79, 1.1.1.81). Catalysed by glyoxylate/hydroxypyruvate reductase: N7U68_10315, N7U68_17040.
- L-Proline <=> L-Prolyl-[pcp]. L-Proline + Peptidyl-carrier protein + ATP <=> L-Prolyl-[pcp] + AMP + Diphosphate (R06746, EC 6.2.1.53). Catalysed by L-proline---[L-prolyl-carrier protein] ligase: N7U68_00730.
- L-Prolyl-[pcp] <=> Pyrrole-2-carbonyl-[pcp]. L-Prolyl-[pcp] + 2 Electron-transferring flavoprotein <=> Pyrrole-2-carbonyl-[pcp] + 2 Reduced electron-transferring flavoprotein (R06747, EC 1.3.8.14). Catalysed by L-prolyl-PCP dehydrogenase: N7U68_00740.
- 1-Deoxy-D-xylulose 5-phosphate + Iminoglycine + Thiocarboxy-[sulfur-carrier protein] <=> 2-[(2R,5Z)-2-Carboxy-4-methylthiazol-5(2H)-ylidene]ethyl phosphate. 1-Deoxy-D-xylulose 5-phosphate + Iminoglycine + Thiocarboxy-[sulfur-carrier protein] <=> 2-[(2R,5Z)-2-Carboxy-4-methylthiazol-5(2H)-ylidene]ethyl phosphate + Sulfur-carrier protein + 2 H2O (R10247, EC 2.8.1.10). Catalysed by thiazole synthase: N7U68_19510.
- 4-Amino-5-hydroxymethyl-2-methylpyrimidine diphosphate + 2-(2-Carboxy-4-methylthiazol-5-yl)ethyl phosphate <=> Thiamin monophosphate. 4-Amino-5-hydroxymethyl-2-methylpyrimidine diphosphate + 2-(2-Carboxy-4-methylthiazol-5-yl)ethyl phosphate <=> Thiamin monophosphate + Diphosphate + CO2 (R10712, EC 2.5.1.3). Catalysed by thiamine-phosphate pyrophosphorylase: N7U68_04185, thiE, N7U68_19515.
- Demethylmenaquinol <=> Menaquinol. Demethylmenaquinol + S-Adenosyl-L-methionine <=> Menaquinol + S-Adenosyl-L-homocysteine (R09736, EC 2.1.1.163). Catalysed by demethylmenaquinone methyltransferase / 2-methoxy-6-polyprenyl-1,4-benzoquinol methylase: ubiE.
- 2-(1,2-Epoxy-1,2-dihydrophenyl)acetyl-CoA <=> 2-Oxepin-2(3H)-ylideneacetyl-CoA (R09837, EC 5.3.3.18). Catalysed by 2-(1,2-epoxy-1,2-dihydrophenyl)acetyl-CoA isomerase: N7U68_04520.
- 3-Oxo-5,6-dehydrosuberyl-CoA <=> 5-Carboxy-2-pentenoyl-CoA. 3-Oxo-5,6-dehydrosuberyl-CoA + CoA <=> 5-Carboxy-2-pentenoyl-CoA + Acetyl-CoA (R09839, EC 2.3.1.223). Catalysed by 2-(1,2-epoxy-1,2-dihydrophenyl)acetyl-CoA isomerase: N7U68_04520.
- 5-Carboxy-2-pentenoyl-CoA <=> (3S)-3-Hydroxyadipyl-CoA. 5-Carboxy-2-pentenoyl-CoA + H2O <=> (3S)-3-Hydroxyadipyl-CoA (R06942, EC 4.2.1.17). Catalysed by 3-hydroxyacyl-CoA dehydrogenase / enoyl-CoA hydratase / 3-hydroxybutyryl-CoA epimerase: N7U68_09035, N7U68_17920.
- (3S)-3-Hydroxyadipyl-CoA <=> 3-Oxoadipyl-CoA. (3S)-3-Hydroxyadipyl-CoA + NAD+ <=> 3-Oxoadipyl-CoA + NADH + H+ (R06941, EC 1.1.1.157, 1.1.1.35). Catalysed by 3-hydroxybutyryl-CoA dehydrogenase: N7U68_07425; 3-hydroxyacyl-CoA dehydrogenase / enoyl-CoA hydratase / 3-hydroxybutyryl-CoA epimerase: N7U68_09035, N7U68_17920.
- Coproporphyrin III <=> Fe-coproporphyrin III. Fe-coproporphyrin III + 2 H+ <=> Coproporphyrin III + Fe2+ (R11329, EC 4.99.1.9). Catalysed by protoporphyrin/coproporphyrin ferrochelatase: hemH.
- L-Formylkynurenine <=> L-Kynurenine. L-Formylkynurenine + H2O <=> Formate + L-Kynurenine (R01959, EC 3.5.1.9). Catalysed by arylformamidase: N7U68_00890.
- Nicotinate D-ribonucleotide <=> Deamino-NAD+. ATP + Nicotinate D-ribonucleotide <=> Diphosphate + Deamino-NAD+ (R03005, EC 2.7.7.18). Catalysed by nicotinate-nucleotide adenylyltransferase: N7U68_15685.
- Deamino-NAD+ <=> NAD+. ATP + Deamino-NAD+ + Ammonia <=> AMP + Diphosphate + NAD+ (R00189, EC 6.3.1.5). Catalysed by NAD+ synthase: N7U68_15585.
- Glycine <=> Iminoglycine. Glycine + Oxygen <=> Iminoglycine + Hydrogen peroxide (R07463, EC 1.4.3.19). Catalysed by glycine oxidase: N7U68_19500.
- (Z)-But-2-ene-1,2,3-tricarboxylate <=> (2S,3R)-3-Hydroxybutane-1,2,3-tricarboxylate. (2S,3R)-3-Hydroxybutane-1,2,3-tricarboxylate <=> (Z)-But-2-ene-1,2,3-tricarboxylate + H2O (R04425, EC 4.2.1.99). Catalysed by aconitate hydratase A / 2-methylisocitrate dehydratase: acnA.
- ADP <=> dADP. dADP + Thioredoxin disulfide + H2O <=> Thioredoxin + ADP (R02017, EC 1.17.4.1). Catalysed by ribonucleoside-diphosphate reductase alpha chain: N7U68_19390.
- GDP <=> dGDP. dGDP + Thioredoxin disulfide + H2O <=> GDP + Thioredoxin (R02019, EC 1.17.4.1). Catalysed by ribonucleoside-diphosphate reductase alpha chain: N7U68_19390.
- CDP <=> dCDP. dCDP + Thioredoxin disulfide + H2O <=> Thioredoxin + CDP (R02024, EC 1.17.4.1). Catalysed by ribonucleoside-diphosphate reductase alpha chain: N7U68_19390.
- Oxaloacetate <=> L-Aspartate. L-Aspartate + 2-Oxoglutarate <=> Oxaloacetate + L-Glutamate (R00355, EC 2.6.1.1). Catalysed by aspartate aminotransferase: N7U68_08225, N7U68_17030, N7U68_17770; aspartate aminotransferase: N7U68_09610.
- Glycine <=> 5-Aminolevulinate. Succinyl-CoA + Glycine <=> 5-Aminolevulinate + CoA + CO2 (R00830, EC 2.3.1.37). Catalysed by 5-aminolevulinate synthase: hemA (N7U68_20005).
- Sirohydrochlorin <=> Siroheme. Siroheme + 2 H+ <=> Fe2+ + Sirohydrochlorin (R02864, EC 4.99.1.4). Catalysed by uroporphyrin-III C-methyltransferase / precorrin-2 dehydrogenase / sirohydrochlorin ferrochelatase: N7U68_02495.
- N-Acetyl-L-citrulline <=> L-Citrulline. N-Acetyl-L-citrulline + H2O <=> Acetate + L-Citrulline (R09107, EC 3.5.1.16). Catalysed by acetylornithine deacetylase: N7U68_04285, N7U68_11090, argE.
- Anthraniloyl-CoA <=> 2-Methylquinolin-4-ol. Anthraniloyl-CoA + 2 Malonyl-CoA <=> 2-Methylquinolin-4-ol + 3 CO2 + 3 CoA (R12049, EC 2.3.1.-). Catalysed by acyl carrier protein: N7U68_03110, N7U68_18335.
- Indoleglycerol phosphate <=> Indole. Indoleglycerol phosphate <=> Indole + D-Glyceraldehyde 3-phosphate (R02340, EC 4.2.1.20). Catalysed by tryptophan synthase alpha chain: trpA; tryptophan synthase beta chain: trpB.
- Acetate <=> Acetyl-CoA. ATP + Acetate + CoA <=> AMP + Diphosphate + Acetyl-CoA (R00235, EC 6.2.1.1). Catalysed by acetyl-CoA synthetase: N7U68_04860, acs (N7U68_18210).
- 5,10-Methylenetetrahydrofolate <=> 5-Methyltetrahydrofolate. 5-Methyltetrahydrofolate + NAD+ <=> 5,10-Methylenetetrahydrofolate + NADH + H+ (R07168, EC 1.5.1.54). Catalysed by methylenetetrahydrofolate reductase (NADH): N7U68_04365, metF (N7U68_16810).
- Thiamine <=> Thiamin diphosphate. ATP + Thiamine <=> AMP + Thiamin diphosphate (R00619, EC 2.7.6.2). Catalysed by thiamine pyrophosphokinase: N7U68_01870.
- UDP-N-acetyl-alpha-D-glucosamine <=> UDP-2-acetamido-4-dehydro-2,6-dideoxyglucose. UDP-N-acetyl-alpha-D-glucosamine <=> UDP-2-acetamido-4-dehydro-2,6-dideoxyglucose + H2O (R10266, EC 4.2.1.135). Catalysed by UDP-N-acetylglucosamine 4,6-dehydratase: N7U68_16665.
- 5-N-Acetyl-7-N-(D-alanyl)-legionaminic acid <=> CMP-5-N-acetyl-7-N-(D-alanyl)-legionaminic acid. 5-N-Acetyl-7-N-(D-alanyl)-legionaminic acid + CTP <=> CMP-5-N-acetyl-7-N-(D-alanyl)-legionaminic acid + Diphosphate (R12562, EC 2.7.7.-). Catalysed by 5-N-acetyl-7-N-(D-alanyl)-legionaminic acid cytidylyltransferase: N7U68_00650.
- 2-trans,6-trans-Farnesal <=> Farnesoic acid. 2-trans,6-trans-Farnesal + NAD+ + H2O <=> Farnesoic acid + NADH + H+ (R08146, EC 1.2.1.3). Catalysed by aldehyde dehydrogenase (NAD+): N7U68_00010, N7U68_00275, N7U68_06410, N7U68_12460, N7U68_16570.
- 5-Hydroxyisourate <=> 5-Hydroxy-2-oxo-4-ureido-2,5-dihydro-1H-imidazole-5-carboxylate. 5-Hydroxyisourate + H2O <=> 5-Hydroxy-2-oxo-4-ureido-2,5-dihydro-1H-imidazole-5-carboxylate (R06601, EC 3.5.2.17). Catalysed by 5-hydroxyisourate hydrolase: uraH (N7U68_18515).
- (S)-Allantoin <=> Allantoate. (S)-Allantoin + H2O <=> Allantoate (R02425, EC 3.5.2.5). Catalysed by allantoinase: N7U68_18685; allantoinase: puuE (N7U68_18520).
- Maleamate <=> Maleic acid. Maleic acid + Ammonia <=> Maleamate + H2O (R03540, EC 3.5.1.107). Catalysed by maleamate amidohydrolase: N7U68_18690.
- Maleic acid <=> Fumarate (R01087, EC 5.2.1.1). Catalysed by maleate isomerase: N7U68_00935, N7U68_00980, N7U68_01745, N7U68_08640.
- L-Threonine <=> 2-Oxobutanoate. L-Threonine <=> 2-Oxobutanoate + Ammonia (R00996, EC 4.3.1.19). Catalysed by threonine dehydratase: eutB, ilvA, N7U68_19595.
- Ammonia <=> L-Glutamine. ATP + L-Glutamate + Ammonia <=> ADP + Orthophosphate + L-Glutamine (R00253, EC 6.3.1.2). Catalysed by glutamine synthetase: N7U68_05200, N7U68_05210, N7U68_10135, N7U68_11715, glnT (N7U68_14565), glnA (N7U68_16995), N7U68_17460.
- L-Tyrosine <=> 3-(4-Hydroxyphenyl)pyruvate. L-Tyrosine + 2-Oxoglutarate <=> 3-(4-Hydroxyphenyl)pyruvate + L-Glutamate (R00734, EC 2.6.1.1, 2.6.1.9). Catalysed by aspartate aminotransferase: N7U68_08225, N7U68_17030, N7U68_17770; aspartate aminotransferase: N7U68_09610; histidinol-phosphate aminotransferase: N7U68_08645, hisC, N7U68_16770.
- 3-(4-Hydroxyphenyl)pyruvate <=> Homogentisate. 3-(4-Hydroxyphenyl)pyruvate + Oxygen <=> Homogentisate + CO2 (R02521, EC 1.13.11.27). Catalysed by 4-hydroxyphenylpyruvate dioxygenase: hppD (N7U68_05775).
- 3-Oxopropanoate <=> Acetyl-CoA. 3-Oxopropanoate + CoA + NAD+ <=> Acetyl-CoA + CO2 + NADH + H+ (R00705, EC 1.2.1.18, 1.2.1.27). Catalysed by malonate-semialdehyde dehydrogenase (acetylating) / methylmalonate-semialdehyde dehydrogenase: N7U68_02055.
- 3-Oxopropanoate <=> Acetyl-CoA. 3-Oxopropanoate + CoA + NADP+ <=> Acetyl-CoA + CO2 + NADPH + H+ (R00706, EC 1.2.1.18). Catalysed by malonate-semialdehyde dehydrogenase (acetylating) / methylmalonate-semialdehyde dehydrogenase: N7U68_02055.
- O-Phospho-L-homoserine <=> L-Threonine. O-Phospho-L-homoserine + H2O <=> L-Threonine + Orthophosphate (R01466, EC 4.2.3.1). Catalysed by threonine synthase: thrC (N7U68_15530).
- Reduced FMN <=> FMN. Reduced FMN + NAD+ <=> FMN + NADH + H+ (R05705, EC 1.5.1.36). Catalysed by flavin-dependent trigonelline monooxygenase, reductase component: N7U68_00170, N7U68_04010, N7U68_14180.
- 5-Carboxymethyl-2-hydroxymuconate <=> 5-Carboxy-2-oxohept-3-enedioate (R04379, EC 5.3.3.10). Catalysed by 5-carboxymethyl-2-hydroxymuconate isomerase: N7U68_09725.
- Trimethylamine <=> 2-(Methylthio)ethanesulfonate. Trimethylamine + Coenzyme M <=> 2-(Methylthio)ethanesulfonate + Dimethylamine (R09124, EC 2.1.1.250). Catalysed by trimethylamine---corrinoid protein Co-methyltransferase: N7U68_01520, N7U68_03160, N7U68_04385, N7U68_11195, N7U68_12635, N7U68_13435, N7U68_15830, N7U68_17275.
- Acetoacetate <=> (R)-3-Hydroxybutanoate. (R)-3-Hydroxybutanoate + NAD+ <=> Acetoacetate + NADH + H+ (R01361, EC 1.1.1.30). Catalysed by 3-hydroxybutyrate dehydrogenase: N7U68_02915, N7U68_11445.
- Uracil <=> (Z)-3-Ureidoacrylate peracid. Uracil + Reduced FMN + Oxygen <=> (Z)-3-Ureidoacrylate peracid + FMN (R09936, EC 1.14.99.46). Catalysed by flavin reductase: N7U68_00260.
- 3-Aminopropanal <=> beta-Alanine. 3-Aminopropanal + NAD+ + H2O <=> beta-Alanine + NADH + H+ (R00904, EC 1.2.1.3). Catalysed by aldehyde dehydrogenase (NAD+): N7U68_00010, N7U68_00275, N7U68_06410, N7U68_12460, N7U68_16570.
- 1D-myo-Inositol 3-phosphate <=> myo-Inositol. 1D-myo-Inositol 3-phosphate + H2O <=> myo-Inositol + Orthophosphate (R01187, EC 3.1.3.25). Catalysed by myo-inositol-1(or 4)-monophosphatase: N7U68_10735, N7U68_16830.
- Agmatine <=> Putrescine. Agmatine + H2O <=> Putrescine + Urea (R01157, EC 3.5.3.11). Catalysed by agmatinase: speB (N7U68_04600), N7U68_08925, speB (N7U68_11005), N7U68_12945, speB (N7U68_13515), speB (N7U68_15035), speB (N7U68_17090).
- Sulfate <=> Adenylyl sulfate. ATP + Sulfate <=> Diphosphate + Adenylyl sulfate (R00529, EC 2.7.7.4). Catalysed by sulfate adenylyltransferase: N7U68_15810, N7U68_17540.
- 3'-Phosphoadenylyl sulfate <=> Sulfite. Thioredoxin + 3'-Phosphoadenylyl sulfate <=> Thioredoxin disulfide + Sulfite + Adenosine 3',5'-bisphosphate (R02021, EC 1.8.4.8). Catalysed by phosphoadenosine phosphosulfate reductase: N7U68_02480.
- Sulfite <=> Hydrogen sulfide. Hydrogen sulfide + 3 NADP+ + 3 H2O <=> Sulfite + 3 NADPH + 3 H+ (R00858, EC 1.8.1.2). Catalysed by sulfite reductase (NADPH) hemoprotein beta-component: N7U68_02485.
- UDP-alpha-D-galactose <=> UDP-glucose. UDP-glucose <=> UDP-alpha-D-galactose (R00291, EC 5.1.3.2). Catalysed by UDP-glucose 4-epimerase: galE (N7U68_12805).
- sn-Glycerol 3-phosphate <=> 1-Acyl-sn-glycerol 3-phosphate. sn-Glycerol 3-phosphate + Acyl-CoA <=> 1-Acyl-sn-glycerol 3-phosphate + CoA (R00851, EC 2.3.1.15). Catalysed by glycerol-3-phosphate O-acyltransferase: N7U68_09870.
- 1-Acyl-sn-glycerol 3-phosphate <=> Phosphatidate. Phosphatidate + CoA <=> 1-Acyl-sn-glycerol 3-phosphate + Acyl-CoA (R02241, EC 2.3.1.51). Catalysed by 1-acyl-sn-glycerol-3-phosphate acyltransferase: N7U68_08535.
- (S)-1-Pyrroline-5-carboxylate <=> L-Proline. L-Proline + NAD+ <=> (S)-1-Pyrroline-5-carboxylate + NADH + H+ (R01248, EC 1.5.1.2). Catalysed by pyrroline-5-carboxylate reductase: proC, N7U68_17420.
- Ectoine <=> N(alpha)-Acetyl-L-2,4-diaminobutyrate. Ectoine + H2O <=> N(alpha)-Acetyl-L-2,4-diaminobutyrate (R09800, EC 3.5.4.44). Catalysed by ectoine hydrolase: N7U68_11085.
- Prephenate <=> 3-(4-Hydroxyphenyl)pyruvate. Prephenate + NAD+ <=> 3-(4-Hydroxyphenyl)pyruvate + CO2 + NADH + H+ (R01728, EC 1.3.1.12). Catalysed by cyclohexadieny/prephenate dehydrogenase: N7U68_16100.
- L-Arogenate <=> L-Tyrosine. L-Arogenate + NAD+ <=> L-Tyrosine + CO2 + NADH + H+ (R00732, EC 1.3.1.43). Catalysed by cyclohexadieny/prephenate dehydrogenase: N7U68_16100.
- Phosphatidate <=> CDP-diacylglycerol. CTP + Phosphatidate <=> Diphosphate + CDP-diacylglycerol (R01799, EC 2.7.7.41). Catalysed by phosphatidate cytidylyltransferase: N7U68_03360.
- L-Ornithine <=> D-Ornithine (R00672, EC 5.1.1.12). Catalysed by ornithine racemase: N7U68_14105.
- L-Arogenate <=> L-Phenylalanine. L-Arogenate <=> L-Phenylalanine + H2O + CO2 (R00691, EC 4.2.1.51, 4.2.1.91). Catalysed by cyclohexadienyl dehydratase: N7U68_03905; prephenate dehydratase: N7U68_08145.
- Nitrate <=> Nitrite. Nitrate + Hydroquinone <=> Nitrite + Quinone + H2O (R09497, EC 1.7.5.1). Catalysed by nitrate reductase / nitrite oxidoreductase, alpha subunit: N7U68_06265; nitrate reductase / nitrite oxidoreductase, beta subunit: narH; nitrate reductase gamma subunit: narI.
- D-Glucose 1-phosphate <=> D-Glucose 6-phosphate (R08639, EC 5.4.2.2). Catalysed by phosphomannomutase / phosphoglucomutase: N7U68_10355.
- D-Arginine <=> 5-Guanidino-2-oxopentanoate. D-Arginine + Acceptor + H2O <=> 5-Guanidino-2-oxopentanoate + Ammonia + Reduced acceptor (R11018, EC 1.4.99.6). Catalysed by D-arginine dehydrogenase: N7U68_06615.
- Hexadecanoic acid <=> Palmitoyl-CoA. ATP + Hexadecanoic acid + CoA <=> AMP + Palmitoyl-CoA + Diphosphate (R01280, EC 6.2.1.3). Catalysed by long-chain-fatty-acid---CoA ligase: N7U68_05700, N7U68_13830, N7U68_14240, N7U68_18190.
- Ubiquinone + NADH + H+ => Ubiquinol + NAD+. Ubiquinone + NADH + H+ + 4 H+ <=> Ubiquinol + NAD+ + 4 H+ (R11945, EC 7.1.1.2). Catalysed by NADH-quinone oxidoreductase subunit A: N7U68_04805; NADH-quinone oxidoreductase subunit B: N7U68_04800; NADH-quinone oxidoreductase subunit C: N7U68_04795; NADH-quinone oxidoreductase subunit D: N7U68_04785; NADH-quinone oxidoreductase subunit E: nuoE (N7U68_04775); NADH-quinone oxidoreductase subunit F: nuoF (N7U68_04755); NADH-quinone oxidoreductase subunit G: nuoG (N7U68_04730); NADH-quinone oxidoreductase subunit I: nuoI (N7U68_04705); NADH-quinone oxidoreductase subunit J: N7U68_04695; NADH-quinone oxidoreductase subunit K: nuoK (N7U68_04690); NADH-quinone oxidoreductase subunit L: nuoL (N7U68_04685); NADH-quinone oxidoreductase subunit M: N7U68_04680; NADH-quinone oxidoreductase subunit N: nuoN (N7U68_04675).
- D-Ribose 5-phosphate <=> 5-Phospho-alpha-D-ribose 1-diphosphate. ATP + D-Ribose 5-phosphate <=> AMP + 5-Phospho-alpha-D-ribose 1-diphosphate (R01049, EC 2.7.6.1). Catalysed by ribose-phosphate pyrophosphokinase: N7U68_16180.
